One subsystem of ecModel_batch (SysBioChalmers/EnzymeConstrained_humanModels), a genome-scale metabolic model of Homo sapiens: 126 reactions and 15 genes.

1. (arm)
   H+ + malonyl-CoA + oleoyl-CoA → pmet_HMR_2305  (cytosol)
   Genes: ELOVL5 or ELOVL1 or ELOVL4 or ELOVL3 or ELOVL7 or ELOVL6 or ELOVL2

2. (No1)
   pmet_HMR_2305 [cytosol] + 0.00010288 prot_Q9NYP7 [extracellular] → 3-oxo-11-cis-eicosenoyl-CoA [cytosol] + CO2 [cytosol] + CoA [cytosol]
   Genes: ELOVL5

3. (No1)
   3-oxo-11-cis-eicosenoyl-CoA [cytosol] + H+ [cytosol] + NADPH [cytosol] + 4.7893e-05 prot_Q53GQ0 [extracellular] → 3(S)-hydroxy-11-cis-eicosenoyl-CoA [cytosol] + NADP+ [cytosol]
   Genes: HSD17B12

4. (arm)
   3(S)-hydroxy-11-cis-eicosenoyl-CoA → pmet_HMR_2309  (cytosol)
   Genes: HACD3 or HIGD2A or HACD1 or HACD4 or HACD2

5. (No1)
   pmet_HMR_2309 [cytosol] + 6.6138e-11 prot_Q9P035 [extracellular] → H2O [cytosol] + trans,cis-2,11-eicosadienoyl-CoA [cytosol]
   Genes: HACD3

6. (arm)
   H+ + NADPH + trans,cis-2,11-eicosadienoyl-CoA → pmet_HMR_2311  (cytosol)
   Genes: TECR or TECRL

7. (No1)
   pmet_HMR_2311 [cytosol] + 0.0016244 prot_Q9NZ01 [extracellular] → (11Z)-eicosenoyl-CoA [cytosol] + NADP+ [cytosol]
   Genes: TECR

8. (arm)
   (11Z)-eicosenoyl-CoA + H+ + malonyl-CoA → pmet_HMR_2315  (cytosol)
   Genes: ELOVL5 or ELOVL1 or ELOVL4 or ELOVL3 or ELOVL7 or ELOVL6 or ELOVL2

9. (No1)
   0.00010288 prot_Q9NYP7 [extracellular] + pmet_HMR_2315 [cytosol] → 3-oxo-13cis-docosenoyl-CoA [cytosol] + CO2 [cytosol] + CoA [cytosol]
   Genes: ELOVL5

10. (No1)
   3-oxo-13cis-docosenoyl-CoA [cytosol] + H+ [cytosol] + NADPH [cytosol] + 4.7893e-05 prot_Q53GQ0 [extracellular] → 3(S)-hydroxy-13-cis-docosenoyl-CoA [cytosol] + NADP+ [cytosol]
   Genes: HSD17B12

11. (arm)
   3(S)-hydroxy-13-cis-docosenoyl-CoA → pmet_HMR_2319  (cytosol)
   Genes: HACD3 or HIGD2A or HACD1 or HACD4 or HACD2

12. (No1)
   6.6138e-11 prot_Q9P035 [extracellular] + pmet_HMR_2319 [cytosol] → H2O [cytosol] + trans,cis-2,13-docosadienoyl-CoA [cytosol]
   Genes: HACD3

13. (arm)
   H+ + NADPH + trans,cis-2,13-docosadienoyl-CoA → pmet_HMR_2321  (cytosol)
   Genes: TECR or TECRL

14. (No1)
   0.0016244 prot_Q9NZ01 [extracellular] + pmet_HMR_2321 [cytosol] → (13Z)-docosenoyl-CoA [cytosol] + NADP+ [cytosol]
   Genes: TECR

15. (arm)
   (13Z)-docosenoyl-CoA + H+ + malonyl-CoA → pmet_HMR_2324  (cytosol)
   Genes: ELOVL5 or ELOVL1 or ELOVL4 or ELOVL3 or ELOVL7 or ELOVL6 or ELOVL2

16. (No1)
   0.00010288 prot_Q9NYP7 [extracellular] + pmet_HMR_2324 [cytosol] → 3-oxo-cis-15-tetracosaenoyl-CoA [cytosol] + CO2 [cytosol] + CoA [cytosol]
   Genes: ELOVL5

17. (No1)
   3-oxo-cis-15-tetracosaenoyl-CoA [cytosol] + H+ [cytosol] + NADPH [cytosol] + 4.7893e-05 prot_Q53GQ0 [extracellular] → 3(S)-hydroxy-cis-15-tetracosaenoyl-CoA [cytosol] + NADP+ [cytosol]
   Genes: HSD17B12

18. (arm)
   3(S)-hydroxy-cis-15-tetracosaenoyl-CoA → pmet_HMR_2328  (cytosol)
   Genes: HACD3 or HIGD2A or HACD1 or HACD4 or HACD2

19. (No1)
   6.6138e-11 prot_Q9P035 [extracellular] + pmet_HMR_2328 [cytosol] → H2O [cytosol] + trans,cis-2,15-tetracosadienoyl-CoA [cytosol]
   Genes: HACD3

20. (arm)
   H+ + NADPH + trans,cis-2,15-tetracosadienoyl-CoA → pmet_HMR_2330  (cytosol)
   Genes: TECR or TECRL

21. (No1)
   0.0016244 prot_Q9NZ01 [extracellular] + pmet_HMR_2330 [cytosol] → (15Z)-tetracosenoyl-CoA [cytosol] + NADP+ [cytosol]
   Genes: TECR

22. (arm)
   (15Z)-tetracosenoyl-CoA + H+ + malonyl-CoA → pmet_HMR_2332  (cytosol)
   Genes: ELOVL5 or ELOVL1 or ELOVL4 or ELOVL3 or ELOVL7 or ELOVL6 or ELOVL2

23. (No1)
   0.00010288 prot_Q9NYP7 [extracellular] + pmet_HMR_2332 [cytosol] → 3-oxo-hexacosenoyl-CoA [cytosol] + CO2 [cytosol] + CoA [cytosol]
   Genes: ELOVL5

24. (No1)
   3-oxo-hexacosenoyl-CoA [cytosol] + H+ [cytosol] + NADPH [cytosol] + 4.7893e-05 prot_Q53GQ0 [extracellular] → 3(S)-hydroxy-hexacosenoyl-CoA [cytosol] + NADP+ [cytosol]
   Genes: HSD17B12

25. (arm)
   3(S)-hydroxy-hexacosenoyl-CoA → pmet_HMR_2336  (cytosol)
   Genes: HACD3 or HIGD2A or HACD1 or HACD4 or HACD2

26. (No1)
   6.6138e-11 prot_Q9P035 [extracellular] + pmet_HMR_2336 [cytosol] → H2O [cytosol] + trans,cis-2,17-hexacosadienoyl-CoA [cytosol]
   Genes: HACD3

27. (arm)
   H+ + NADPH + trans,cis-2,17-hexacosadienoyl-CoA → pmet_HMR_2338  (cytosol)
   Genes: TECR or TECRL

28. (No1)
   0.0016244 prot_Q9NZ01 [extracellular] + pmet_HMR_2338 [cytosol] → hexacosenoyl-CoA [cytosol] + NADP+ [cytosol]
   Genes: TECR

29. (No2)
   0.0016244 prot_Q5HYJ1 [extracellular] + pmet_HMR_2338 [cytosol] → hexacosenoyl-CoA [cytosol] + NADP+ [cytosol]
   Genes: TECRL

30. (No2)
   6.6138e-11 prot_Q9BW72 [extracellular] + pmet_HMR_2336 [cytosol] → H2O [cytosol] + trans,cis-2,17-hexacosadienoyl-CoA [cytosol]
   Genes: HIGD2A

31. (No3)
   6.6138e-11 prot_B0YJ81 [extracellular] + pmet_HMR_2336 [cytosol] → H2O [cytosol] + trans,cis-2,17-hexacosadienoyl-CoA [cytosol]
   Genes: HACD1

32. (No4)
   6.6138e-11 prot_Q5VWC8 [extracellular] + pmet_HMR_2336 [cytosol] → H2O [cytosol] + trans,cis-2,17-hexacosadienoyl-CoA [cytosol]
   Genes: HACD4

33. (No5)
   6.6138e-11 prot_Q6Y1H2 [extracellular] + pmet_HMR_2336 [cytosol] → H2O [cytosol] + trans,cis-2,17-hexacosadienoyl-CoA [cytosol]
   Genes: HACD2

34. (No2)
   0.00010288 prot_Q9BW60 [extracellular] + pmet_HMR_2332 [cytosol] → 3-oxo-hexacosenoyl-CoA [cytosol] + CO2 [cytosol] + CoA [cytosol]
   Genes: ELOVL1

35. (No3)
   0.00010288 prot_Q9GZR5 [extracellular] + pmet_HMR_2332 [cytosol] → 3-oxo-hexacosenoyl-CoA [cytosol] + CO2 [cytosol] + CoA [cytosol]
   Genes: ELOVL4

36. (No4)
   0.00010288 prot_Q9HB03 [extracellular] + pmet_HMR_2332 [cytosol] → 3-oxo-hexacosenoyl-CoA [cytosol] + CO2 [cytosol] + CoA [cytosol]
   Genes: ELOVL3

37. (No5)
   0.00010288 prot_A1L3X0 [extracellular] + pmet_HMR_2332 [cytosol] → 3-oxo-hexacosenoyl-CoA [cytosol] + CO2 [cytosol] + CoA [cytosol]
   Genes: ELOVL7

38. (No6)
   0.00010288 prot_Q9H5J4 [extracellular] + pmet_HMR_2332 [cytosol] → 3-oxo-hexacosenoyl-CoA [cytosol] + CO2 [cytosol] + CoA [cytosol]
   Genes: ELOVL6

39. (No7)
   0.00010288 prot_Q9NXB9 [extracellular] + pmet_HMR_2332 [cytosol] → 3-oxo-hexacosenoyl-CoA [cytosol] + CO2 [cytosol] + CoA [cytosol]
   Genes: ELOVL2

40. (No2)
   0.0016244 prot_Q5HYJ1 [extracellular] + pmet_HMR_2330 [cytosol] → (15Z)-tetracosenoyl-CoA [cytosol] + NADP+ [cytosol]
   Genes: TECRL

41. (No2)
   6.6138e-11 prot_Q9BW72 [extracellular] + pmet_HMR_2328 [cytosol] → H2O [cytosol] + trans,cis-2,15-tetracosadienoyl-CoA [cytosol]
   Genes: HIGD2A

42. (No3)
   6.6138e-11 prot_B0YJ81 [extracellular] + pmet_HMR_2328 [cytosol] → H2O [cytosol] + trans,cis-2,15-tetracosadienoyl-CoA [cytosol]
   Genes: HACD1

43. (No4)
   6.6138e-11 prot_Q5VWC8 [extracellular] + pmet_HMR_2328 [cytosol] → H2O [cytosol] + trans,cis-2,15-tetracosadienoyl-CoA [cytosol]
   Genes: HACD4

44. (No5)
   6.6138e-11 prot_Q6Y1H2 [extracellular] + pmet_HMR_2328 [cytosol] → H2O [cytosol] + trans,cis-2,15-tetracosadienoyl-CoA [cytosol]
   Genes: HACD2

45. (No2)
   0.00010288 prot_Q9BW60 [extracellular] + pmet_HMR_2324 [cytosol] → 3-oxo-cis-15-tetracosaenoyl-CoA [cytosol] + CO2 [cytosol] + CoA [cytosol]
   Genes: ELOVL1

46. (No3)
   0.00010288 prot_Q9GZR5 [extracellular] + pmet_HMR_2324 [cytosol] → 3-oxo-cis-15-tetracosaenoyl-CoA [cytosol] + CO2 [cytosol] + CoA [cytosol]
   Genes: ELOVL4

47. (No4)
   0.00010288 prot_Q9HB03 [extracellular] + pmet_HMR_2324 [cytosol] → 3-oxo-cis-15-tetracosaenoyl-CoA [cytosol] + CO2 [cytosol] + CoA [cytosol]
   Genes: ELOVL3

48. (No5)
   0.00010288 prot_A1L3X0 [extracellular] + pmet_HMR_2324 [cytosol] → 3-oxo-cis-15-tetracosaenoyl-CoA [cytosol] + CO2 [cytosol] + CoA [cytosol]
   Genes: ELOVL7

49. (No6)
   0.00010288 prot_Q9H5J4 [extracellular] + pmet_HMR_2324 [cytosol] → 3-oxo-cis-15-tetracosaenoyl-CoA [cytosol] + CO2 [cytosol] + CoA [cytosol]
   Genes: ELOVL6

50. (No7)
   0.00010288 prot_Q9NXB9 [extracellular] + pmet_HMR_2324 [cytosol] → 3-oxo-cis-15-tetracosaenoyl-CoA [cytosol] + CO2 [cytosol] + CoA [cytosol]
   Genes: ELOVL2

51. (No2)
   0.0016244 prot_Q5HYJ1 [extracellular] + pmet_HMR_2321 [cytosol] → (13Z)-docosenoyl-CoA [cytosol] + NADP+ [cytosol]
   Genes: TECRL

52. (No2)
   6.6138e-11 prot_Q9BW72 [extracellular] + pmet_HMR_2319 [cytosol] → H2O [cytosol] + trans,cis-2,13-docosadienoyl-CoA [cytosol]
   Genes: HIGD2A

53. (No3)
   6.6138e-11 prot_B0YJ81 [extracellular] + pmet_HMR_2319 [cytosol] → H2O [cytosol] + trans,cis-2,13-docosadienoyl-CoA [cytosol]
   Genes: HACD1

54. (No4)
   6.6138e-11 prot_Q5VWC8 [extracellular] + pmet_HMR_2319 [cytosol] → H2O [cytosol] + trans,cis-2,13-docosadienoyl-CoA [cytosol]
   Genes: HACD4

55. (No5)
   6.6138e-11 prot_Q6Y1H2 [extracellular] + pmet_HMR_2319 [cytosol] → H2O [cytosol] + trans,cis-2,13-docosadienoyl-CoA [cytosol]
   Genes: HACD2

56. (No2)
   0.00010288 prot_Q9BW60 [extracellular] + pmet_HMR_2315 [cytosol] → 3-oxo-13cis-docosenoyl-CoA [cytosol] + CO2 [cytosol] + CoA [cytosol]
   Genes: ELOVL1

57. (No3)
   0.00010288 prot_Q9GZR5 [extracellular] + pmet_HMR_2315 [cytosol] → 3-oxo-13cis-docosenoyl-CoA [cytosol] + CO2 [cytosol] + CoA [cytosol]
   Genes: ELOVL4

58. (No4)
   0.00010288 prot_Q9HB03 [extracellular] + pmet_HMR_2315 [cytosol] → 3-oxo-13cis-docosenoyl-CoA [cytosol] + CO2 [cytosol] + CoA [cytosol]
   Genes: ELOVL3

59. (No5)
   0.00010288 prot_A1L3X0 [extracellular] + pmet_HMR_2315 [cytosol] → 3-oxo-13cis-docosenoyl-CoA [cytosol] + CO2 [cytosol] + CoA [cytosol]
   Genes: ELOVL7

60. (No6)
   0.00010288 prot_Q9H5J4 [extracellular] + pmet_HMR_2315 [cytosol] → 3-oxo-13cis-docosenoyl-CoA [cytosol] + CO2 [cytosol] + CoA [cytosol]
   Genes: ELOVL6

61. (No7)
   0.00010288 prot_Q9NXB9 [extracellular] + pmet_HMR_2315 [cytosol] → 3-oxo-13cis-docosenoyl-CoA [cytosol] + CO2 [cytosol] + CoA [cytosol]
   Genes: ELOVL2

62. (No2)
   pmet_HMR_2311 [cytosol] + 0.0016244 prot_Q5HYJ1 [extracellular] → (11Z)-eicosenoyl-CoA [cytosol] + NADP+ [cytosol]
   Genes: TECRL

63. (No2)
   pmet_HMR_2309 [cytosol] + 6.6138e-11 prot_Q9BW72 [extracellular] → H2O [cytosol] + trans,cis-2,11-eicosadienoyl-CoA [cytosol]
   Genes: HIGD2A

64. (No3)
   6.6138e-11 prot_B0YJ81 [extracellular] + pmet_HMR_2309 [cytosol] → H2O [cytosol] + trans,cis-2,11-eicosadienoyl-CoA [cytosol]
   Genes: HACD1

65. (No4)
   pmet_HMR_2309 [cytosol] + 6.6138e-11 prot_Q5VWC8 [extracellular] → H2O [cytosol] + trans,cis-2,11-eicosadienoyl-CoA [cytosol]
   Genes: HACD4

66. (No5)
   6.6138e-11 prot_Q6Y1H2 [extracellular] + pmet_HMR_2309 [cytosol] → H2O [cytosol] + trans,cis-2,11-eicosadienoyl-CoA [cytosol]
   Genes: HACD2

67. (No2)
   pmet_HMR_2305 [cytosol] + 0.00010288 prot_Q9BW60 [extracellular] → 3-oxo-11-cis-eicosenoyl-CoA [cytosol] + CO2 [cytosol] + CoA [cytosol]
   Genes: ELOVL1

68. (No3)
   pmet_HMR_2305 [cytosol] + 0.00010288 prot_Q9GZR5 [extracellular] → 3-oxo-11-cis-eicosenoyl-CoA [cytosol] + CO2 [cytosol] + CoA [cytosol]
   Genes: ELOVL4

69. (No4)
   pmet_HMR_2305 [cytosol] + 0.00010288 prot_Q9HB03 [extracellular] → 3-oxo-11-cis-eicosenoyl-CoA [cytosol] + CO2 [cytosol] + CoA [cytosol]
   Genes: ELOVL3

70. (No5)
   pmet_HMR_2305 [cytosol] + 0.00010288 prot_A1L3X0 [extracellular] → 3-oxo-11-cis-eicosenoyl-CoA [cytosol] + CO2 [cytosol] + CoA [cytosol]
   Genes: ELOVL7

71. (No6)
   pmet_HMR_2305 [cytosol] + 0.00010288 prot_Q9H5J4 [extracellular] → 3-oxo-11-cis-eicosenoyl-CoA [cytosol] + CO2 [cytosol] + CoA [cytosol]
   Genes: ELOVL6

72. (No7)
   pmet_HMR_2305 [cytosol] + 0.00010288 prot_Q9NXB9 [extracellular] → 3-oxo-11-cis-eicosenoyl-CoA [cytosol] + CO2 [cytosol] + CoA [cytosol]
   Genes: ELOVL2

73. (arm)
   cis-vaccenoyl-CoA + H+ + malonyl-CoA → pmet_HMR_2342  (cytosol)
   Genes: ELOVL5 or ELOVL1 or ELOVL4 or ELOVL3 or ELOVL7 or ELOVL6 or ELOVL2

74. (No1)
   0.00010288 prot_Q9NYP7 [extracellular] + pmet_HMR_2342 [cytosol] → 3-oxo-13-cis-eicosenoyl-CoA [cytosol] + CO2 [cytosol] + CoA [cytosol]
   Genes: ELOVL5

75. (No1)
   3-oxo-13-cis-eicosenoyl-CoA [cytosol] + H+ [cytosol] + NADPH [cytosol] + 4.7893e-05 prot_Q53GQ0 [extracellular] → 3(S)-hydroxy-13-cis-eicosenoyl-CoA [cytosol] + NADP+ [cytosol]
   Genes: HSD17B12

76. (arm)
   3(S)-hydroxy-13-cis-eicosenoyl-CoA → pmet_HMR_2344  (cytosol)
   Genes: HACD3 or HIGD2A or HACD1 or HACD4 or HACD2

77. (No1)
   6.6138e-11 prot_Q9P035 [extracellular] + pmet_HMR_2344 [cytosol] → H2O [cytosol] + trans,cis-2,13-eicosadienoyl-CoA [cytosol]
   Genes: HACD3

78. (arm)
   H+ + NADPH + trans,cis-2,13-eicosadienoyl-CoA → pmet_HMR_2345  (cytosol)
   Genes: TECR or TECRL

79. (No1)
   0.0016244 prot_Q9NZ01 [extracellular] + pmet_HMR_2345 [cytosol] → (13Z)-eicosenoyl-CoA [cytosol] + NADP+ [cytosol]
   Genes: TECR

80. (No2)
   0.0016244 prot_Q5HYJ1 [extracellular] + pmet_HMR_2345 [cytosol] → (13Z)-eicosenoyl-CoA [cytosol] + NADP+ [cytosol]
   Genes: TECRL

81. (No2)
   6.6138e-11 prot_Q9BW72 [extracellular] + pmet_HMR_2344 [cytosol] → H2O [cytosol] + trans,cis-2,13-eicosadienoyl-CoA [cytosol]
   Genes: HIGD2A

82. (No3)
   6.6138e-11 prot_B0YJ81 [extracellular] + pmet_HMR_2344 [cytosol] → H2O [cytosol] + trans,cis-2,13-eicosadienoyl-CoA [cytosol]
   Genes: HACD1

83. (No4)
   6.6138e-11 prot_Q5VWC8 [extracellular] + pmet_HMR_2344 [cytosol] → H2O [cytosol] + trans,cis-2,13-eicosadienoyl-CoA [cytosol]
   Genes: HACD4

84. (No5)
   6.6138e-11 prot_Q6Y1H2 [extracellular] + pmet_HMR_2344 [cytosol] → H2O [cytosol] + trans,cis-2,13-eicosadienoyl-CoA [cytosol]
   Genes: HACD2

85. (No2)
   0.00010288 prot_Q9BW60 [extracellular] + pmet_HMR_2342 [cytosol] → 3-oxo-13-cis-eicosenoyl-CoA [cytosol] + CO2 [cytosol] + CoA [cytosol]
   Genes: ELOVL1

86. (No3)
   0.00010288 prot_Q9GZR5 [extracellular] + pmet_HMR_2342 [cytosol] → 3-oxo-13-cis-eicosenoyl-CoA [cytosol] + CO2 [cytosol] + CoA [cytosol]
   Genes: ELOVL4

87. (No4)
   0.00010288 prot_Q9HB03 [extracellular] + pmet_HMR_2342 [cytosol] → 3-oxo-13-cis-eicosenoyl-CoA [cytosol] + CO2 [cytosol] + CoA [cytosol]
   Genes: ELOVL3

88. (No5)
   0.00010288 prot_A1L3X0 [extracellular] + pmet_HMR_2342 [cytosol] → 3-oxo-13-cis-eicosenoyl-CoA [cytosol] + CO2 [cytosol] + CoA [cytosol]
   Genes: ELOVL7

89. (No6)
   0.00010288 prot_Q9H5J4 [extracellular] + pmet_HMR_2342 [cytosol] → 3-oxo-13-cis-eicosenoyl-CoA [cytosol] + CO2 [cytosol] + CoA [cytosol]
   Genes: ELOVL6

90. (No7)
   0.00010288 prot_Q9NXB9 [extracellular] + pmet_HMR_2342 [cytosol] → 3-oxo-13-cis-eicosenoyl-CoA [cytosol] + CO2 [cytosol] + CoA [cytosol]
   Genes: ELOVL2

91. (arm)
   (7Z)-octadecenoyl-CoA + H+ + malonyl-CoA → pmet_HMR_2347  (cytosol)
   Genes: ELOVL5 or ELOVL1 or ELOVL4 or ELOVL3 or ELOVL7 or ELOVL6 or ELOVL2

92. (No1)
   0.00010288 prot_Q9NYP7 [extracellular] + pmet_HMR_2347 [cytosol] → 3-oxo-9-cis-eicosenoyl-CoA [cytosol] + CO2 [cytosol] + CoA [cytosol]
   Genes: ELOVL5

93. (No1)
   3-oxo-9-cis-eicosenoyl-CoA [cytosol] + H+ [cytosol] + NADPH [cytosol] + 4.7893e-05 prot_Q53GQ0 [extracellular] → 3(S)-hydroxy-9-cis-eicosenoyl-CoA [cytosol] + NADP+ [cytosol]
   Genes: HSD17B12

94. (arm)
   3(S)-hydroxy-9-cis-eicosenoyl-CoA → pmet_HMR_2349  (cytosol)
   Genes: HACD3 or HIGD2A or HACD1 or HACD4 or HACD2

95. (No1)
   6.6138e-11 prot_Q9P035 [extracellular] + pmet_HMR_2349 [cytosol] → H2O [cytosol] + trans,cis-2,9-eicosadienoyl-CoA [cytosol]
   Genes: HACD3

96. (arm)
   H+ + NADPH + trans,cis-2,9-eicosadienoyl-CoA → pmet_HMR_2350  (cytosol)
   Genes: TECR or TECRL

97. (No1)
   0.0016244 prot_Q9NZ01 [extracellular] + pmet_HMR_2350 [cytosol] → 9-eicosenoyl-CoA [cytosol] + NADP+ [cytosol]
   Genes: TECR

98. (arm)
   9-eicosenoyl-CoA + H+ + malonyl-CoA → pmet_HMR_2353  (cytosol)
   Genes: ELOVL5 or ELOVL1 or ELOVL4 or ELOVL3 or ELOVL7 or ELOVL6 or ELOVL2

99. (No1)
   0.00010288 prot_Q9NYP7 [extracellular] + pmet_HMR_2353 [cytosol] → 3-oxo-11cis-docosenoyl-CoA [cytosol] + CO2 [cytosol] + CoA [cytosol]
   Genes: ELOVL5

100. (No1)
   3-oxo-11cis-docosenoyl-CoA [cytosol] + H+ [cytosol] + NADPH [cytosol] + 4.7893e-05 prot_Q53GQ0 [extracellular] → 3(S)-hydroxy-11-cis-docosenoyl-CoA [cytosol] + NADP+ [cytosol]
   Genes: HSD17B12

101. (arm)
   3(S)-hydroxy-11-cis-docosenoyl-CoA → pmet_HMR_2355  (cytosol)
   Genes: HACD3 or HIGD2A or HACD1 or HACD4 or HACD2

102. (No1)
   6.6138e-11 prot_Q9P035 [extracellular] + pmet_HMR_2355 [cytosol] → H2O [cytosol] + trans,cis-2,11-docosadienoyl-CoA [cytosol]
   Genes: HACD3

103. (arm)
   H+ + NADPH + trans,cis-2,11-docosadienoyl-CoA → pmet_HMR_2356  (cytosol)
   Genes: TECR or TECRL

104. (No1)
   0.0016244 prot_Q9NZ01 [extracellular] + pmet_HMR_2356 [cytosol] → (11Z)-docosenoyl-CoA [cytosol] + NADP+ [cytosol]
   Genes: TECR

105. (No2)
   0.0016244 prot_Q5HYJ1 [extracellular] + pmet_HMR_2356 [cytosol] → (11Z)-docosenoyl-CoA [cytosol] + NADP+ [cytosol]
   Genes: TECRL

106. (No2)
   6.6138e-11 prot_Q9BW72 [extracellular] + pmet_HMR_2355 [cytosol] → H2O [cytosol] + trans,cis-2,11-docosadienoyl-CoA [cytosol]
   Genes: HIGD2A

107. (No3)
   6.6138e-11 prot_B0YJ81 [extracellular] + pmet_HMR_2355 [cytosol] → H2O [cytosol] + trans,cis-2,11-docosadienoyl-CoA [cytosol]
   Genes: HACD1

108. (No4)
   6.6138e-11 prot_Q5VWC8 [extracellular] + pmet_HMR_2355 [cytosol] → H2O [cytosol] + trans,cis-2,11-docosadienoyl-CoA [cytosol]
   Genes: HACD4

109. (No5)
   6.6138e-11 prot_Q6Y1H2 [extracellular] + pmet_HMR_2355 [cytosol] → H2O [cytosol] + trans,cis-2,11-docosadienoyl-CoA [cytosol]
   Genes: HACD2

110. (No2)
   0.00010288 prot_Q9BW60 [extracellular] + pmet_HMR_2353 [cytosol] → 3-oxo-11cis-docosenoyl-CoA [cytosol] + CO2 [cytosol] + CoA [cytosol]
   Genes: ELOVL1

111. (No3)
   0.00010288 prot_Q9GZR5 [extracellular] + pmet_HMR_2353 [cytosol] → 3-oxo-11cis-docosenoyl-CoA [cytosol] + CO2 [cytosol] + CoA [cytosol]
   Genes: ELOVL4

112. (No4)
   0.00010288 prot_Q9HB03 [extracellular] + pmet_HMR_2353 [cytosol] → 3-oxo-11cis-docosenoyl-CoA [cytosol] + CO2 [cytosol] + CoA [cytosol]
   Genes: ELOVL3

113. (No5)
   0.00010288 prot_A1L3X0 [extracellular] + pmet_HMR_2353 [cytosol] → 3-oxo-11cis-docosenoyl-CoA [cytosol] + CO2 [cytosol] + CoA [cytosol]
   Genes: ELOVL7

114. (No6)
   0.00010288 prot_Q9H5J4 [extracellular] + pmet_HMR_2353 [cytosol] → 3-oxo-11cis-docosenoyl-CoA [cytosol] + CO2 [cytosol] + CoA [cytosol]
   Genes: ELOVL6

115. (No7)
   0.00010288 prot_Q9NXB9 [extracellular] + pmet_HMR_2353 [cytosol] → 3-oxo-11cis-docosenoyl-CoA [cytosol] + CO2 [cytosol] + CoA [cytosol]
   Genes: ELOVL2

116. (No2)
   0.0016244 prot_Q5HYJ1 [extracellular] + pmet_HMR_2350 [cytosol] → 9-eicosenoyl-CoA [cytosol] + NADP+ [cytosol]
   Genes: TECRL

117. (No2)
   6.6138e-11 prot_Q9BW72 [extracellular] + pmet_HMR_2349 [cytosol] → H2O [cytosol] + trans,cis-2,9-eicosadienoyl-CoA [cytosol]
   Genes: HIGD2A

118. (No3)
   6.6138e-11 prot_B0YJ81 [extracellular] + pmet_HMR_2349 [cytosol] → H2O [cytosol] + trans,cis-2,9-eicosadienoyl-CoA [cytosol]
   Genes: HACD1

119. (No4)
   6.6138e-11 prot_Q5VWC8 [extracellular] + pmet_HMR_2349 [cytosol] → H2O [cytosol] + trans,cis-2,9-eicosadienoyl-CoA [cytosol]
   Genes: HACD4

120. (No5)
   6.6138e-11 prot_Q6Y1H2 [extracellular] + pmet_HMR_2349 [cytosol] → H2O [cytosol] + trans,cis-2,9-eicosadienoyl-CoA [cytosol]
   Genes: HACD2

121. (No2)
   0.00010288 prot_Q9BW60 [extracellular] + pmet_HMR_2347 [cytosol] → 3-oxo-9-cis-eicosenoyl-CoA [cytosol] + CO2 [cytosol] + CoA [cytosol]
   Genes: ELOVL1

122. (No3)
   0.00010288 prot_Q9GZR5 [extracellular] + pmet_HMR_2347 [cytosol] → 3-oxo-9-cis-eicosenoyl-CoA [cytosol] + CO2 [cytosol] + CoA [cytosol]
   Genes: ELOVL4

123. (No4)
   0.00010288 prot_Q9HB03 [extracellular] + pmet_HMR_2347 [cytosol] → 3-oxo-9-cis-eicosenoyl-CoA [cytosol] + CO2 [cytosol] + CoA [cytosol]
   Genes: ELOVL3

124. (No5)
   0.00010288 prot_A1L3X0 [extracellular] + pmet_HMR_2347 [cytosol] → 3-oxo-9-cis-eicosenoyl-CoA [cytosol] + CO2 [cytosol] + CoA [cytosol]
   Genes: ELOVL7

125. (No6)
   0.00010288 prot_Q9H5J4 [extracellular] + pmet_HMR_2347 [cytosol] → 3-oxo-9-cis-eicosenoyl-CoA [cytosol] + CO2 [cytosol] + CoA [cytosol]
   Genes: ELOVL6

126. (No7)
   0.00010288 prot_Q9NXB9 [extracellular] + pmet_HMR_2347 [cytosol] → 3-oxo-9-cis-eicosenoyl-CoA [cytosol] + CO2 [cytosol] + CoA [cytosol]
   Genes: ELOVL2

Genes: ELOVL5, ELOVL1, ELOVL4, ELOVL3, ELOVL7, ELOVL6, ELOVL2, HSD17B12, HACD3, HIGD2A, HACD1, HACD4, HACD2, TECR, TECRL

Subsystem: Fatty acid biosynthesis (unsaturated)